Alcanivorax-pacificus (paromita98/RECONSTRUCTION-OF-GENOME-SCALE-METABOLIC-MODEL): betalamic acid biosynthesis
Organism: Isoalcanivorax pacificus
3 reactions and 1 gene.

reaction | equation | compartment | EC | gene rule | PMID
rxn01494_c0: 3,4-Dihydroxy-L-phenylalanine:oxygen 4,5-oxidoreductase (recyclizing) | O2 + L-Dopa → H+ + 4-(L-Alanin-3-yl)-2-hydroxy-cis,cis-muconate 6-semialdehyde | cytosol | 1.13.11.29 | NZ_CP004387_1_3114684_3115424 | -
rxn03154_c0: 3,4-Dihydroxy-L-phenylalanine:oxygen 4,5-oxidoreductase (recyclizing) | NADP + 4-(L-Alanin-3-yl)-2-hydroxy-cis,cis-muconate 6-semialdehyde → H+ + NADPH + Stizolobate | cytosol | 1.13.11.29 | NZ_CP004387_1_3114684_3115424 | -
rxn03153_c0: 3,4-Dihydroxy-L-phenylalanine:oxygen 4,5-oxidoreductase (recyclizing) | H+ + NADH + Stizolobate → NAD + 4-(L-Alanin-3-yl)-2-hydroxy-cis,cis-muconate 6-semialdehyde | cytosol | 1.13.11.29 | NZ_CP004387_1_3114684_3115424 | -